One subsystem of Lactobacillus casei BD-II (Tjmoutinho/Lactobacillus), a genome-scale metabolic model of Lacticaseibacillus casei: 112 reactions and 120 genes.
The model file names no subsystems; reactions are grouped by the subsystem or pathway that their identifiers have in BiGG, VMH, KEGG or MetaCyc, so a group may be only a fragment of its pathway.

1. hydrogenase (ubiquinone-8: 2 protons), EC 1.18.99.1
   2 H+ [cytosol] + H2 [cytosol] + Ubiquinone-8 [cytosol] → 2 H+ [extracellular] + Ubiquinol-8 [cytosol]
   Genes: 998820_._3_._peg_._15 or 998820_._3_._peg_._16 or 998820_._3_._peg_._2355

2. L-methionine R-oxide transport via ABC system
   H2O [cytosol] + ATP [cytosol] + L-methionine R-oxide [extracellular] → ADP [cytosol] + Phosphate [cytosol] + H+ [cytosol] + L-methionine R-oxide [cytosol]
   Genes: (998820_._3_._peg_._1354 or 998820_._3_._peg_._1355 or 998820_._3_._peg_._476) and 998820_._3_._peg_._1357

3. Lead (Pb+2) ABC transporter
   H2O [cytosol] + ATP [cytosol] + Pb [cytosol] → ADP [cytosol] + Phosphate [cytosol] + H+ [cytosol] + Pb [extracellular]
   Genes: 998820_._3_._peg_._109 or 998820_._3_._peg_._1931 or 998820_._3_._peg_._67

4. glycine transport in/out via proton symport, EC 2.A.3.1.-
   Glycine [extracellular] + H+ [extracellular] ⇌ Glycine [cytosol] + H+ [cytosol]
   Genes: 998820_._3_._peg_._1149

5. oligopeptide-transporting ATPase, EC 3.6.3.23, 3.A.1.5.-
   H2O [cytosol] + ATP [cytosol] + L-alanylglycine [extracellular] → ADP [cytosol] + Phosphate [cytosol] + H+ [cytosol] + L-alanylglycine [cytosol]
   Genes: (998820_._3_._peg_._1795 or 998820_._3_._peg_._2065 or 998820_._3_._peg_._2204) or (998820_._3_._peg_._1793 or 998820_._3_._peg_._2068 or 998820_._3_._peg_._2206) or (998820_._3_._peg_._1796 or 998820_._3_._peg_._2066 or 998820_._3_._peg_._2205) or (998820_._3_._peg_._1383 or 998820_._3_._peg_._165 or 998820_._3_._peg_._1792 or 998820_._3_._peg_._2105 or 998820_._3_._peg_._2208 or 998820_._3_._peg_._2980 or 998820_._3_._peg_._301)

6. Dipeptide transport via ABC system (ala-thr), EC 3.A.1.5.-
   H2O [cytosol] + ATP [cytosol] + ala-L-Thr-L [extracellular] → ADP [cytosol] + Phosphate [cytosol] + H+ [cytosol] + ala-L-Thr-L [cytosol]
   Genes: (998820_._3_._peg_._1795 or 998820_._3_._peg_._2065 or 998820_._3_._peg_._2204) or (998820_._3_._peg_._1793 or 998820_._3_._peg_._2068 or 998820_._3_._peg_._2206) or (998820_._3_._peg_._1796 or 998820_._3_._peg_._2066 or 998820_._3_._peg_._2205) or (998820_._3_._peg_._1383 or 998820_._3_._peg_._165 or 998820_._3_._peg_._1792 or 998820_._3_._peg_._2105 or 998820_._3_._peg_._2208 or 998820_._3_._peg_._2980 or 998820_._3_._peg_._301)

7. Dipeptide transport via ABC system (ala-glu), EC 3.A.1.5.-
   H2O [cytosol] + ATP [cytosol] + ala-L-glu-L [extracellular] → ADP [cytosol] + Phosphate [cytosol] + H+ [cytosol] + ala-L-glu-L [cytosol]
   Genes: (998820_._3_._peg_._1795 or 998820_._3_._peg_._2065 or 998820_._3_._peg_._2204) or (998820_._3_._peg_._1793 or 998820_._3_._peg_._2068 or 998820_._3_._peg_._2206) or (998820_._3_._peg_._1796 or 998820_._3_._peg_._2066 or 998820_._3_._peg_._2205) or (998820_._3_._peg_._1383 or 998820_._3_._peg_._165 or 998820_._3_._peg_._1792 or 998820_._3_._peg_._2105 or 998820_._3_._peg_._2208 or 998820_._3_._peg_._2980 or 998820_._3_._peg_._301)

8. salicin transport via PEP:Pyr PTS
   Phosphoenolpyruvate [cytosol] + Salicin [extracellular] ⇌ Pyruvate [cytosol] + Salicin-6P [cytosol]
   Genes: (998820_._3_._peg_._1225 or 998820_._3_._peg_._2337) and (998820_._3_._peg_._1225 or 998820_._3_._peg_._2337) and (998820_._3_._peg_._1225 or 998820_._3_._peg_._2337) and 998820_._3_._peg_._1946

9. D-glucosamine transport via PEP:Pyr PTS
   Phosphoenolpyruvate [cytosol] + GLUM [extracellular] ⇌ Pyruvate [cytosol] + D-Glucosamine phosphate [cytosol]
   Genes: 998820_._3_._peg_._1946

10. D-fructose transport via PEP:Pyr PTS
   Phosphoenolpyruvate [cytosol] + D-Fructose [extracellular] ⇌ Pyruvate [cytosol] + D-fructose-1-phosphate [cytosol]
   Genes: (998820_._3_._peg_._1530 or 998820_._3_._peg_._394) and (998820_._3_._peg_._1530 or 998820_._3_._peg_._394) and 998820_._3_._peg_._1530 and 998820_._3_._peg_._1946

11. mannitol transport via PEP:Pyr PTS
   Phosphoenolpyruvate [cytosol] + D-Mannitol [extracellular] ⇌ Pyruvate [cytosol] + D-mannitol-1-phosphate [cytosol]
   Genes: (998820_._3_._peg_._3080 or 998820_._3_._peg_._443) and (998820_._3_._peg_._3080 or 998820_._3_._peg_._443) and 998820_._3_._peg_._1946 and 998820_._3_._peg_._3078

12. maltose transport via PEP:Pyr PTS
   Phosphoenolpyruvate [cytosol] + Maltose [extracellular] ⇌ Pyruvate [cytosol] + maltose-6-phosphate [cytosol]
   Genes: 998820_._3_._peg_._1946 and 998820_._3_._peg_._2846 and 998820_._3_._peg_._2846

13. sucrose transport via PEP:Pyr PTS
   Phosphoenolpyruvate [cytosol] + Sucrose [extracellular] ⇌ Pyruvate [cytosol] + 6-Phosphosucrose [cytosol]
   Genes: (998820_._3_._peg_._2246 or 998820_._3_._peg_._2247) and (998820_._3_._peg_._2246 or 998820_._3_._peg_._2247) and 998820_._3_._peg_._1946

14. Galactitol transport via PEP:Pyr PTS
   Phosphoenolpyruvate [cytosol] + Dulcose [extracellular] ⇌ Pyruvate [cytosol] + Galactitol 1-phosphate [cytosol]
   Genes: 998820_._3_._peg_._1946 and 998820_._3_._peg_._2811 and 998820_._3_._peg_._2924

15. N-Acetyl-D-glucosamine transport via PEP:Pyr PTS
   Phosphoenolpyruvate [cytosol] + N-Acetyl-D-glucosamine [extracellular] ⇌ Pyruvate [cytosol] + N-Acetyl-D-glucosamine 6-phosphate [cytosol]
   Genes: 998820_._3_._peg_._1946

16. arbutin transport via PEP:Pyr PTS
   Phosphoenolpyruvate [cytosol] + Ursin [extracellular] ⇌ Pyruvate [cytosol] + Arbutin-6P [cytosol]
   Genes: (998820_._3_._peg_._1225 or 998820_._3_._peg_._2337) and (998820_._3_._peg_._1225 or 998820_._3_._peg_._2337) and (998820_._3_._peg_._1225 or 998820_._3_._peg_._2337) and 998820_._3_._peg_._1946

17. Lactose transport via PEP:Pyr PTS
   Phosphoenolpyruvate [cytosol] + LACT [extracellular] ⇌ Pyruvate [cytosol] + Lactose-6-phosphate [cytosol]
   Genes: 998820_._3_._peg_._710 or 998820_._3_._peg_._712 or 998820_._3_._peg_._710

18. D-sorbitol transport via PEP:Pyr PTS
   Phosphoenolpyruvate [cytosol] + Sorbitol [extracellular] ⇌ Pyruvate [cytosol] + Sorbitol 6-phosphate [cytosol]
   Genes: 998820_._3_._peg_._1946 and 998820_._3_._peg_._2875 and 998820_._3_._peg_._2877

19. D-mannose transport via PEP:Pyr PTS
   Phosphoenolpyruvate [cytosol] + D-Mannose [extracellular] ⇌ Pyruvate [cytosol] + D-mannose-6-phosphate [cytosol]
   Genes: (998820_._3_._peg_._2895 or 998820_._3_._peg_._3010 or 998820_._3_._peg_._366 or 998820_._3_._peg_._407 or 998820_._3_._peg_._420) or ((998820_._3_._peg_._2896 or 998820_._3_._peg_._3011 or 998820_._3_._peg_._365) and (998820_._3_._peg_._3012 or 998820_._3_._peg_._470) and 998820_._3_._peg_._1946 and 998820_._3_._peg_._3012)

20. D-glucose transport via PEP:Pyr PTS
   D-Glucose [extracellular] + Phosphoenolpyruvate [cytosol] ⇌ Pyruvate [cytosol] + D-glucose-6-phosphate [cytosol]
   Genes: 998820_._3_._peg_._1946 or (998820_._3_._peg_._2846 and 998820_._3_._peg_._2846)

21. trehalose transport via PEP:Pyr PTS
   Phosphoenolpyruvate [cytosol] + TRHL [extracellular] ⇌ Pyruvate [cytosol] + Trehalose 6-phosphate [cytosol]
   Genes: 998820_._3_._peg_._1946 and 998820_._3_._peg_._672 and 998820_._3_._peg_._672

22. cellobiose transport via PEP:Pyr PTS
   Phosphoenolpyruvate [cytosol] + CELB [extracellular] ⇌ Pyruvate [cytosol] + cellobiose 6-phoshate [cytosol]
   Genes: ((998820_._3_._peg_._1965 or 998820_._3_._peg_._2220 or 998820_._3_._peg_._2807 or 998820_._3_._peg_._2997 or 998820_._3_._peg_._507) and (998820_._3_._peg_._1967 or 998820_._3_._peg_._2216 or 998820_._3_._peg_._2801 or 998820_._3_._peg_._3000 or 998820_._3_._peg_._506)) or (998820_._3_._peg_._1968 or 998820_._3_._peg_._2398 or 998820_._3_._peg_._2802 or 998820_._3_._peg_._2999 or 998820_._3_._peg_._508)

23. Cadmium-translocating P-type ATPase, EC 3.6.3.3, 3.6.3.46, 3.A.3.-.-
   H2O [cytosol] + ATP [cytosol] + Cd2+ [cytosol] → ADP [cytosol] + Phosphate [cytosol] + H+ [cytosol] + Cd2+ [extracellular]
   Genes: 998820_._3_._peg_._109 or 998820_._3_._peg_._1931 or 998820_._3_._peg_._67

24. ATP phosphohydrolase (glycerol-3-phosphate-importing), EC 3.6.3.20, 7.6.2.j
   H2O [cytosol] + ATP [cytosol] + Glycerol-3-phosphate [extracellular] → ADP [cytosol] + Phosphate [cytosol] + H+ [cytosol] + Glycerol-3-phosphate [cytosol]
   Genes: 998820_._3_._peg_._2943 or 998820_._3_._peg_._2941 or 998820_._3_._peg_._2942

25. H2Ot5
   H2O [cytosol] → H2O [extracellular]

26. oligopeptide-transporting ATPase, EC 3.6.3.23, 3.A.1.5.-
   H2O [cytosol] + ATP [cytosol] + Cys-Gly [extracellular] → ADP [cytosol] + Phosphate [cytosol] + H+ [cytosol] + Cys-Gly [cytosol]
   Genes: (998820_._3_._peg_._1795 or 998820_._3_._peg_._2065 or 998820_._3_._peg_._2204) or (998820_._3_._peg_._1793 or 998820_._3_._peg_._2068 or 998820_._3_._peg_._2206) or (998820_._3_._peg_._1796 or 998820_._3_._peg_._2066 or 998820_._3_._peg_._2205) or (998820_._3_._peg_._1383 or 998820_._3_._peg_._165 or 998820_._3_._peg_._1792 or 998820_._3_._peg_._2105 or 998820_._3_._peg_._2208 or 998820_._3_._peg_._2980 or 998820_._3_._peg_._301)

27. D-gluconate transport via proton symport, reversible
   H+ [extracellular] + GLCN [extracellular] ⇌ H+ [cytosol] + GLCN [cytosol]
   Genes: 998820_._3_._peg_._226

28. Ammonia transport via diffusion
   NH3 [extracellular] ⇌ NH3 [cytosol]
   Genes: 998820_._3_._peg_._695

29. hexanesulfonate transport via ABC system
   H2O [cytosol] + ATP [cytosol] + hexanesulfonate [extracellular] → ADP [cytosol] + Phosphate [cytosol] + H+ [cytosol] + hexanesulfonate [cytosol]
   Genes: 998820_._3_._peg_._2598

30. iron (II) transport via ABC system
   H2O [cytosol] + ATP [cytosol] + Fe2+ [extracellular] → ADP [cytosol] + Phosphate [cytosol] + H+ [cytosol] + Fe2+ [cytosol]
   Genes: 998820_._3_._peg_._2007

31. oligopeptide-transporting ATPase, EC 3.6.3.23, 3.A.1.5.-
   H2O [cytosol] + ATP [cytosol] + Gly-Met [extracellular] → ADP [cytosol] + Phosphate [cytosol] + H+ [cytosol] + Gly-Met [cytosol]
   Genes: (998820_._3_._peg_._1795 or 998820_._3_._peg_._2065 or 998820_._3_._peg_._2204) or (998820_._3_._peg_._1793 or 998820_._3_._peg_._2068 or 998820_._3_._peg_._2206) or (998820_._3_._peg_._1796 or 998820_._3_._peg_._2066 or 998820_._3_._peg_._2205) or (998820_._3_._peg_._1383 or 998820_._3_._peg_._165 or 998820_._3_._peg_._1792 or 998820_._3_._peg_._2105 or 998820_._3_._peg_._2208 or 998820_._3_._peg_._2980 or 998820_._3_._peg_._301)

32. phosphate-transporting ATPase, EC 3.6.3.27, 3.A.1.7.-, 7.3.2.1
   H2O [cytosol] + ATP [cytosol] + Phosphate [extracellular] ⇌ ADP [cytosol] + 2 Phosphate [cytosol] + H+ [cytosol]
   Genes: (998820_._3_._peg_._1003 or 998820_._3_._peg_._1470) and (998820_._3_._peg_._1006 or 998820_._3_._peg_._1007) and 998820_._3_._peg_._1004 and 998820_._3_._peg_._1005

33. nonpolar-amino-acid-transporting ATPase, EC 3.6.3.22
   H2O [cytosol] + ATP [cytosol] + L-Methionine [extracellular] → ADP [cytosol] + Phosphate [cytosol] + L-Methionine [cytosol] + H+ [cytosol]
   Genes: (998820_._3_._peg_._1354 or 998820_._3_._peg_._1355 or 998820_._3_._peg_._476) and 998820_._3_._peg_._1357

34. cytochrome oxidase bo3 (ubiquinol-8: 2.5 protons)
   0.5 O2 [cytosol] + 2.5 H+ [cytosol] + Ubiquinol-8 [cytosol] → H2O [cytosol] + 2.5 H+ [extracellular] + Ubiquinone-8 [cytosol]
   Genes: (998820_._3_._peg_._15 or 998820_._3_._peg_._16 or 998820_._3_._peg_._2354) and (998820_._3_._peg_._15 or 998820_._3_._peg_._16 or 998820_._3_._peg_._2355)

35. Choline ABC transport
   H2O [cytosol] + ATP [cytosol] + Choline sulfate [extracellular] → ADP [cytosol] + Phosphate [cytosol] + H+ [cytosol] + Choline sulfate [cytosol]
   Genes: 998820_._3_._peg_._64

36. zinc transport via ABC system, EC 3.A.1.15.-, 7.2.2.s
   H2O [cytosol] + ATP [cytosol] + Zn2+ [extracellular] → ADP [cytosol] + Phosphate [cytosol] + Zn2+ [cytosol] + H+ [cytosol]
   Genes: 998820_._3_._peg_._237

37. choline transport via ABC system
   H2O [cytosol] + ATP [cytosol] + Choline [extracellular] → ADP [cytosol] + Phosphate [cytosol] + H+ [cytosol] + Choline [cytosol]
   Genes: 998820_._3_._peg_._64

38. oligopeptide-transporting ATPase, EC 3.6.3.23, 3.A.1.5.-
   H2O [cytosol] + ATP [cytosol] + ala-L-asp-L [extracellular] → ADP [cytosol] + Phosphate [cytosol] + H+ [cytosol] + ala-L-asp-L [cytosol]
   Genes: (998820_._3_._peg_._1795 or 998820_._3_._peg_._2065 or 998820_._3_._peg_._2204) or (998820_._3_._peg_._1793 or 998820_._3_._peg_._2068 or 998820_._3_._peg_._2206) or (998820_._3_._peg_._1796 or 998820_._3_._peg_._2066 or 998820_._3_._peg_._2205) or (998820_._3_._peg_._1383 or 998820_._3_._peg_._165 or 998820_._3_._peg_._1792 or 998820_._3_._peg_._2105 or 998820_._3_._peg_._2208 or 998820_._3_._peg_._2980 or 998820_._3_._peg_._301)

39. melibiose transport in via symport
   H+ [extracellular] + Melibiose [extracellular] ⇌ H+ [cytosol] + Melibiose [cytosol]
   Genes: 998820_._3_._peg_._2002

40. ethanesulfonate transport via ABC system
   H2O [cytosol] + ATP [cytosol] + ethanesulfonate [extracellular] → ADP [cytosol] + Phosphate [cytosol] + H+ [cytosol] + ethanesulfonate [cytosol]
   Genes: 998820_._3_._peg_._2598

41. ATP phosphohydrolase (taurine-importing), EC 3.6.3.36, 3.A.1.17.-
   H2O [cytosol] + ATP [cytosol] + Taurine [extracellular] → ADP [cytosol] + Phosphate [cytosol] + H+ [cytosol] + Taurine [cytosol]
   Genes: 998820_._3_._peg_._2598

42. Gly-Phe ABC transporters, EC 3.A.1.5.-
   H2O [cytosol] + ATP [cytosol] + Gly-Phe [extracellular] → ADP [cytosol] + Phosphate [cytosol] + H+ [cytosol] + Gly-Phe [cytosol]
   Genes: (998820_._3_._peg_._1795 or 998820_._3_._peg_._2065 or 998820_._3_._peg_._2204) or (998820_._3_._peg_._1793 or 998820_._3_._peg_._2068 or 998820_._3_._peg_._2206) or (998820_._3_._peg_._1796 or 998820_._3_._peg_._2066 or 998820_._3_._peg_._2205) or (998820_._3_._peg_._1383 or 998820_._3_._peg_._165 or 998820_._3_._peg_._1792 or 998820_._3_._peg_._2105 or 998820_._3_._peg_._2208 or 998820_._3_._peg_._2980 or 998820_._3_._peg_._301)

43. D-serine transport via proton symport, EC 2.A.3.1.-
   H+ [extracellular] + D-Serine [extracellular] ⇌ H+ [cytosol] + D-Serine [cytosol]
   Genes: 998820_._3_._peg_._1149

44. SERt2, EC 2.A.42.-.-
   L-Serine [extracellular] + H+ [extracellular] ⇌ L-Serine [cytosol] + H+ [cytosol]
   Genes: 998820_._3_._peg_._1149

45. D-xylose transport in via proton symport
   H+ [extracellular] + Xylose [extracellular] ⇌ H+ [cytosol] + Xylose [cytosol]
   Genes: 998820_._3_._peg_._623

46. D-methionine transport via ABC system, EC 7.4.2.j
   H2O [cytosol] + ATP [cytosol] + D-Methionine [extracellular] → ADP [cytosol] + Phosphate [cytosol] + H+ [cytosol] + D-Methionine [cytosol]
   Genes: (998820_._3_._peg_._1354 or 998820_._3_._peg_._1355 or 998820_._3_._peg_._476) and 998820_._3_._peg_._1357

47. Butyro-betaine ABC transport
   H2O [cytosol] + ATP [cytosol] + Butyro-betaine [extracellular] → ADP [cytosol] + Phosphate [cytosol] + H+ [cytosol] + Butyro-betaine [cytosol]
   Genes: (998820_._3_._peg_._2292 or 998820_._3_._peg_._2764) and (998820_._3_._peg_._2293 or 998820_._3_._peg_._2764) and (998820_._3_._peg_._2294 or 998820_._3_._peg_._2763)

48. Gly-Cys ABC transporters, EC 3.A.1.5.-
   H2O [cytosol] + ATP [cytosol] + Gly-Cys [extracellular] → ADP [cytosol] + Phosphate [cytosol] + H+ [cytosol] + Gly-Cys [cytosol]
   Genes: (998820_._3_._peg_._1795 or 998820_._3_._peg_._2065 or 998820_._3_._peg_._2204) or (998820_._3_._peg_._1793 or 998820_._3_._peg_._2068 or 998820_._3_._peg_._2206) or (998820_._3_._peg_._1796 or 998820_._3_._peg_._2066 or 998820_._3_._peg_._2205) or (998820_._3_._peg_._1383 or 998820_._3_._peg_._165 or 998820_._3_._peg_._1792 or 998820_._3_._peg_._2105 or 998820_._3_._peg_._2208 or 998820_._3_._peg_._2980 or 998820_._3_._peg_._301)

49. Xanthine ion-coupled transport, EC 2.A.40.-.-
   H+ [extracellular] + XAN [extracellular] ⇌ H+ [cytosol] + XAN [cytosol]
   Genes: 998820_._3_._peg_._1238

50. oligopeptide-transporting ATPase, EC 3.6.3.23, 3.A.1.5.-
   H2O [cytosol] + ATP [cytosol] + Gly-Gln [extracellular] → ADP [cytosol] + Phosphate [cytosol] + H+ [cytosol] + Gly-Gln [cytosol]
   Genes: (998820_._3_._peg_._1795 or 998820_._3_._peg_._2065 or 998820_._3_._peg_._2204) or (998820_._3_._peg_._1793 or 998820_._3_._peg_._2068 or 998820_._3_._peg_._2206) or (998820_._3_._peg_._1796 or 998820_._3_._peg_._2066 or 998820_._3_._peg_._2205) or (998820_._3_._peg_._1383 or 998820_._3_._peg_._165 or 998820_._3_._peg_._1792 or 998820_._3_._peg_._2105 or 998820_._3_._peg_._2208 or 998820_._3_._peg_._2980 or 998820_._3_._peg_._301)

51. riboflavin transport in via proton symport
   H+ [extracellular] + Riboflavin [extracellular] ⇌ H+ [cytosol] + Riboflavin [cytosol]
   Genes: 998820_._3_._peg_._1554

52. ATP phosphohydrolase (disaccharide-importing), EC 3.6.3.18
   H2O [cytosol] + ATP [cytosol] + Amylotriose [extracellular] → ADP [cytosol] + Phosphate [cytosol] + H+ [cytosol] + Amylotriose [cytosol]
   Genes: 998820_._3_._peg_._1108

53. D-alanine transport via proton symport, EC 2.A.3.1.-
   H+ [extracellular] + D-Alanine [extracellular] ⇌ H+ [cytosol] + D-Alanine [cytosol]
   Genes: 998820_._3_._peg_._1149 or 998820_._3_._peg_._1149

54. monosaccharide-transporting ATPase, EC 3.6.3.17
   H2O [cytosol] + ATP [cytosol] + Thyminose [extracellular] → ADP [cytosol] + Phosphate [cytosol] + H+ [cytosol] + Thyminose [cytosol]
   Genes: 998820_._3_._peg_._319 and 998820_._3_._peg_._320 and 998820_._3_._peg_._321

55. Maltose-ABC transport, EC 3.6.3.18, 3.6.3.19, 3.A.1.1.-
   H2O [cytosol] + ATP [cytosol] + Maltose [extracellular] → ADP [cytosol] + Phosphate [cytosol] + H+ [cytosol] + Maltose [cytosol]
   Genes: 998820_._3_._peg_._1108

56. Isethionate transport via ABC system
   H2O [cytosol] + ATP [cytosol] + Isethionate [extracellular] → ADP [cytosol] + Phosphate [cytosol] + H+ [cytosol] + Isethionate [cytosol]
   Genes: 998820_._3_._peg_._2598

57. butanesulfonate transport via ABC system
   H2O [cytosol] + ATP [cytosol] + butanesulfonate [extracellular] → ADP [cytosol] + Phosphate [cytosol] + H+ [cytosol] + butanesulfonate [cytosol]
   Genes: 998820_._3_._peg_._2598

58. L-lysine reversible transport via proton symport
   L-Lysine [extracellular] + H+ [extracellular] ⇌ L-Lysine [cytosol] + H+ [cytosol]
   Genes: 998820_._3_._peg_._2018

59. Glycine betaine transport via ABC system, EC 3.A.1.12.-
   H2O [cytosol] + ATP [cytosol] + BET [extracellular] → ADP [cytosol] + Phosphate [cytosol] + H+ [cytosol] + BET [cytosol]
   Genes: ((998820_._3_._peg_._2292 or 998820_._3_._peg_._2764) and (998820_._3_._peg_._2293 or 998820_._3_._peg_._2764) and (998820_._3_._peg_._2294 or 998820_._3_._peg_._2763)) or (998820_._3_._peg_._2294 or 998820_._3_._peg_._2763)

60. Gly-Try ABC transporters, EC 3.A.1.5.-
   H2O [cytosol] + ATP [cytosol] + Gly-Tyr [extracellular] → ADP [cytosol] + Phosphate [cytosol] + H+ [cytosol] + Gly-Tyr [cytosol]
   Genes: (998820_._3_._peg_._1795 or 998820_._3_._peg_._2065 or 998820_._3_._peg_._2204) or (998820_._3_._peg_._1793 or 998820_._3_._peg_._2068 or 998820_._3_._peg_._2206) or (998820_._3_._peg_._1796 or 998820_._3_._peg_._2066 or 998820_._3_._peg_._2205) or (998820_._3_._peg_._1383 or 998820_._3_._peg_._165 or 998820_._3_._peg_._1792 or 998820_._3_._peg_._2105 or 998820_._3_._peg_._2208 or 998820_._3_._peg_._2980 or 998820_._3_._peg_._301)

61. ATP phosphohydrolase (ferric-ion-transporting), EC 3.6.3.30, 7.2.2.e
   H2O [cytosol] + ATP [cytosol] + fe3 [extracellular] → ADP [cytosol] + Phosphate [cytosol] + H+ [cytosol] + fe3 [cytosol]

62. Proton sodium antiport
   H+ [cytosol] + Na+ [extracellular] ⇌ H+ [extracellular] + Na+ [cytosol]
   Genes: 998820_._3_._peg_._806 or 998820_._3_._peg_._685 or 998820_._3_._peg_._685

63. manganese transport in via proton symport, EC 2.A.55.-.-
   Mn2+ [extracellular] + H+ [extracellular] → Mn2+ [cytosol] + H+ [cytosol]
   Genes: 998820_._3_._peg_._2125 or 998820_._3_._peg_._2557 or 998820_._3_._peg_._35

64. cobalt transport in/out via permease (no H+)
   Co2+ [cytosol] ⇌ Co2+ [extracellular]
   Genes: 998820_._3_._peg_._2100 or 998820_._3_._peg_._33 or 998820_._3_._peg_._789 or 998820_._3_._peg_._977

65. arsenobetaine transport in via ABC system
   H2O [cytosol] + ATP [cytosol] + ARSENOBETAINE [extracellular] → ADP [cytosol] + Phosphate [cytosol] + H+ [cytosol] + ARSENOBETAINE [cytosol]
   Genes: (998820_._3_._peg_._2292 or 998820_._3_._peg_._2764) and (998820_._3_._peg_._2293 or 998820_._3_._peg_._2764) and (998820_._3_._peg_._2294 or 998820_._3_._peg_._2763)

66. L-methionine S-oxide transport via ABC system
   H2O [cytosol] + ATP [cytosol] + L-Methionine S-oxide [extracellular] → ADP [cytosol] + Phosphate [cytosol] + H+ [cytosol] + L-Methionine S-oxide [cytosol]
   Genes: (998820_._3_._peg_._1354 or 998820_._3_._peg_._1355 or 998820_._3_._peg_._476) and 998820_._3_._peg_._1357

67. Mercury (Hg+2) ABC transporter
   H2O [cytosol] + ATP [cytosol] + Hg2+ [cytosol] → ADP [cytosol] + Phosphate [cytosol] + H+ [cytosol] + Hg2+ [extracellular]
   Genes: 998820_._3_._peg_._109 or 998820_._3_._peg_._1931 or 998820_._3_._peg_._67

68. oligopeptide-transporting ATPase, EC 3.6.3.23, 3.A.1.5.-
   H2O [cytosol] + ATP [cytosol] + Ala-Leu [extracellular] → ADP [cytosol] + Phosphate [cytosol] + H+ [cytosol] + Ala-Leu [cytosol]
   Genes: (998820_._3_._peg_._1795 or 998820_._3_._peg_._2065 or 998820_._3_._peg_._2204) or (998820_._3_._peg_._1793 or 998820_._3_._peg_._2068 or 998820_._3_._peg_._2206) or (998820_._3_._peg_._1796 or 998820_._3_._peg_._2066 or 998820_._3_._peg_._2205) or (998820_._3_._peg_._1383 or 998820_._3_._peg_._165 or 998820_._3_._peg_._1792 or 998820_._3_._peg_._2105 or 998820_._3_._peg_._2208 or 998820_._3_._peg_._2980 or 998820_._3_._peg_._301)

69. cysteate transport via ABC system
   H2O [cytosol] + ATP [cytosol] + L-Cysteate [extracellular] → ADP [cytosol] + Phosphate [cytosol] + H+ [cytosol] + L-Cysteate [cytosol]
   Genes: 998820_._3_._peg_._2598

70. oligopeptide-transporting ATPase, EC 3.6.3.23
   H2O [cytosol] + ATP [cytosol] + gly-asp-L [extracellular] → ADP [cytosol] + Phosphate [cytosol] + H+ [cytosol] + gly-asp-L [cytosol]
   Genes: (998820_._3_._peg_._1795 or 998820_._3_._peg_._2065 or 998820_._3_._peg_._2204) or (998820_._3_._peg_._1793 or 998820_._3_._peg_._2068 or 998820_._3_._peg_._2206) or (998820_._3_._peg_._1796 or 998820_._3_._peg_._2066 or 998820_._3_._peg_._2205) or (998820_._3_._peg_._1383 or 998820_._3_._peg_._165 or 998820_._3_._peg_._1792 or 998820_._3_._peg_._2105 or 998820_._3_._peg_._2208 or 998820_._3_._peg_._2980 or 998820_._3_._peg_._301)

71. MOPS transport via ABC system
   H2O [cytosol] + ATP [cytosol] + MOPS [extracellular] → ADP [cytosol] + Phosphate [cytosol] + H+ [cytosol] + MOPS [cytosol]
   Genes: 998820_._3_._peg_._2598

72. cytochrome oxidase bd (menaquinol-8: 2 protons)
   0.5 O2 [cytosol] + 2 H+ [cytosol] + Menaquinol 8 [cytosol] → H2O [cytosol] + 2 H+ [extracellular] + Menaquinone 8 [cytosol]
   Genes: (998820_._3_._peg_._15 or 998820_._3_._peg_._16 or 998820_._3_._peg_._2355) or (998820_._3_._peg_._15 or 998820_._3_._peg_._16 or 998820_._3_._peg_._2354)

73. Crotono-betaine ABC transport
   H2O [cytosol] + ATP [cytosol] + crotonobetaine [extracellular] → ADP [cytosol] + Phosphate [cytosol] + H+ [cytosol] + crotonobetaine [cytosol]
   Genes: (998820_._3_._peg_._2292 or 998820_._3_._peg_._2764) and (998820_._3_._peg_._2293 or 998820_._3_._peg_._2764) and (998820_._3_._peg_._2294 or 998820_._3_._peg_._2763)

74. sulfoacetate transport via ABC system
   H2O [cytosol] + ATP [cytosol] + Sulfoacetate [extracellular] → ADP [cytosol] + Phosphate [cytosol] + H+ [cytosol] + Sulfoacetate [cytosol]
   Genes: 998820_._3_._peg_._2598

75. Dipeptide transport via ABC system (gly-pro-L), EC 3.A.1.5.-
   H2O [cytosol] + ATP [cytosol] + gly-pro-L [extracellular] → ADP [cytosol] + Phosphate [cytosol] + H+ [cytosol] + gly-pro-L [cytosol]
   Genes: (998820_._3_._peg_._1795 or 998820_._3_._peg_._2065 or 998820_._3_._peg_._2204) or (998820_._3_._peg_._1793 or 998820_._3_._peg_._2068 or 998820_._3_._peg_._2206) or (998820_._3_._peg_._1796 or 998820_._3_._peg_._2066 or 998820_._3_._peg_._2205) or (998820_._3_._peg_._1383 or 998820_._3_._peg_._165 or 998820_._3_._peg_._1792 or 998820_._3_._peg_._2105 or 998820_._3_._peg_._2208 or 998820_._3_._peg_._2980 or 998820_._3_._peg_._301)

76. maltohexaose transport via ABC system
   H2O [cytosol] + ATP [cytosol] + Maltohexaose [extracellular] → ADP [cytosol] + Phosphate [cytosol] + H+ [cytosol] + Maltohexaose [cytosol]
   Genes: 998820_._3_._peg_._1108

77. Gly-Leu ABC transporters, EC 3.A.1.5.-
   H2O [cytosol] + ATP [cytosol] + Gly-Leu [extracellular] → ADP [cytosol] + Phosphate [cytosol] + H+ [cytosol] + Gly-Leu [cytosol]
   Genes: (998820_._3_._peg_._1795 or 998820_._3_._peg_._2065 or 998820_._3_._peg_._2204) or (998820_._3_._peg_._1793 or 998820_._3_._peg_._2068 or 998820_._3_._peg_._2206) or (998820_._3_._peg_._1796 or 998820_._3_._peg_._2066 or 998820_._3_._peg_._2205) or (998820_._3_._peg_._1383 or 998820_._3_._peg_._165 or 998820_._3_._peg_._1792 or 998820_._3_._peg_._2105 or 998820_._3_._peg_._2208 or 998820_._3_._peg_._2980 or 998820_._3_._peg_._301)

78. ABC-type manganese permease complex, EC 3.6.3.35, 3.A.1.15.-, 7.2.2.c
   H2O [cytosol] + ATP [cytosol] + Mn2+ [extracellular] → ADP [cytosol] + Phosphate [cytosol] + Mn2+ [cytosol] + H+ [cytosol]
   Genes: 998820_._3_._peg_._2566 and 998820_._3_._peg_._2567 and 998820_._3_._peg_._2568

79. O2 transport via diffusion
   O2 [extracellular] ⇌ O2 [cytosol]

80. Dipeptide transport via ABC system (gly-glu)
   H2O [cytosol] + ATP [cytosol] + gly-glu-L [extracellular] → ADP [cytosol] + Phosphate [cytosol] + H+ [cytosol] + gly-glu-L [cytosol]
   Genes: (998820_._3_._peg_._1795 or 998820_._3_._peg_._2065 or 998820_._3_._peg_._2204) or (998820_._3_._peg_._1793 or 998820_._3_._peg_._2068 or 998820_._3_._peg_._2206) or (998820_._3_._peg_._1796 or 998820_._3_._peg_._2066 or 998820_._3_._peg_._2205) or (998820_._3_._peg_._1383 or 998820_._3_._peg_._165 or 998820_._3_._peg_._1792 or 998820_._3_._peg_._2105 or 998820_._3_._peg_._2208 or 998820_._3_._peg_._2980 or 998820_._3_._peg_._301)

81. methanesulfonate transport via ABC system
   H2O [cytosol] + ATP [cytosol] + methanesulfonate [extracellular] → ADP [cytosol] + Phosphate [cytosol] + H+ [cytosol] + methanesulfonate [cytosol]
   Genes: 998820_._3_._peg_._2598

82. oligopeptide-transporting ATPase, EC 3.6.3.23, 3.A.1.5.-
   H2O [cytosol] + ATP [cytosol] + Ala-Gln [extracellular] → ADP [cytosol] + Phosphate [cytosol] + H+ [cytosol] + Ala-Gln [cytosol]
   Genes: (998820_._3_._peg_._1795 or 998820_._3_._peg_._2065 or 998820_._3_._peg_._2204) or (998820_._3_._peg_._1793 or 998820_._3_._peg_._2068 or 998820_._3_._peg_._2206) or (998820_._3_._peg_._1796 or 998820_._3_._peg_._2066 or 998820_._3_._peg_._2205) or (998820_._3_._peg_._1383 or 998820_._3_._peg_._165 or 998820_._3_._peg_._1792 or 998820_._3_._peg_._2105 or 998820_._3_._peg_._2208 or 998820_._3_._peg_._2980 or 998820_._3_._peg_._301)

83. Uracil permease, EC 2.A.40.-.-
   H+ [extracellular] + Uracil [extracellular] ⇌ H+ [cytosol] + Uracil [cytosol]
   Genes: 998820_._3_._peg_._1644

84. ATP phosphohydrolase (polar-amino-acid-importing), EC 3.6.3.21, 7.4.2.1
   H2O [cytosol] + ATP [cytosol] + L-Glutamine [extracellular] → ADP [cytosol] + Phosphate [cytosol] + L-Glutamine [cytosol] + H+ [cytosol]
   Genes: 998820_._3_._peg_._2148 or 998820_._3_._peg_._3030

85. Dipeptide transport via ABC system (met-ala), EC 3.A.1.5.-
   H2O [cytosol] + ATP [cytosol] + met-L-ala-L [extracellular] → ADP [cytosol] + Phosphate [cytosol] + H+ [cytosol] + met-L-ala-L [cytosol]
   Genes: (998820_._3_._peg_._1795 or 998820_._3_._peg_._2065 or 998820_._3_._peg_._2204) or (998820_._3_._peg_._1793 or 998820_._3_._peg_._2068 or 998820_._3_._peg_._2206) or (998820_._3_._peg_._1796 or 998820_._3_._peg_._2066 or 998820_._3_._peg_._2205) or (998820_._3_._peg_._1383 or 998820_._3_._peg_._165 or 998820_._3_._peg_._1792 or 998820_._3_._peg_._2105 or 998820_._3_._peg_._2208 or 998820_._3_._peg_._2980 or 998820_._3_._peg_._301)

86. Dipeptide transport via ABC system (gly-asn), EC 3.A.1.5.-
   H2O [cytosol] + ATP [cytosol] + gly-asn-L [extracellular] → ADP [cytosol] + Phosphate [cytosol] + H+ [cytosol] + gly-asn-L [cytosol]
   Genes: (998820_._3_._peg_._1795 or 998820_._3_._peg_._2065 or 998820_._3_._peg_._2204) or (998820_._3_._peg_._1793 or 998820_._3_._peg_._2068 or 998820_._3_._peg_._2206) or (998820_._3_._peg_._1796 or 998820_._3_._peg_._2066 or 998820_._3_._peg_._2205) or (998820_._3_._peg_._1383 or 998820_._3_._peg_._165 or 998820_._3_._peg_._1792 or 998820_._3_._peg_._2105 or 998820_._3_._peg_._2208 or 998820_._3_._peg_._2980 or 998820_._3_._peg_._301)

87. Potassium uptake, EC 1.A.1.-.-
   K+ [extracellular] ⇌ K+ [cytosol]
   Genes: 998820_._3_._peg_._855

88. oligopeptide-transporting ATPase, EC 3.6.3.23, 3.A.1.5.-
   H2O [cytosol] + ATP [cytosol] + Ala-His [extracellular] → ADP [cytosol] + Phosphate [cytosol] + H+ [cytosol] + Ala-His [cytosol]
   Genes: (998820_._3_._peg_._1795 or 998820_._3_._peg_._2065 or 998820_._3_._peg_._2204) or (998820_._3_._peg_._1793 or 998820_._3_._peg_._2068 or 998820_._3_._peg_._2206) or (998820_._3_._peg_._1796 or 998820_._3_._peg_._2066 or 998820_._3_._peg_._2205) or (998820_._3_._peg_._1383 or 998820_._3_._peg_._165 or 998820_._3_._peg_._1792 or 998820_._3_._peg_._2105 or 998820_._3_._peg_._2208 or 998820_._3_._peg_._2980 or 998820_._3_._peg_._301)

89. thiamine transport via ABC system, EC 7.6.2.p
   H2O [cytosol] + ATP [cytosol] + Thiamin [extracellular] → ADP [cytosol] + Phosphate [cytosol] + H+ [cytosol] + Thiamin [cytosol]
   Genes: 998820_._3_._peg_._306 and 998820_._3_._peg_._307

90. Myo-inositol transporter 1
   H+ [extracellular] + L-Inositol [extracellular] ⇌ H+ [cytosol] + L-Inositol [cytosol]
   Genes: 998820_._3_._peg_._1945 or 998820_._3_._peg_._213

91. CO2 transporter via diffusion
   CO2 [extracellular] ⇌ CO2 [cytosol]

92. NMN permease
   Nicotinamide ribonucleotide [extracellular] → Nicotinamide ribonucleotide [cytosol]

93. chlorideion transport out via diffusion
   Cl- [extracellular] → Cl- [cytosol]

94. folate transport via proton simport
   H+ [extracellular] + Folate [extracellular] → H+ [cytosol] + Folate [cytosol]

95. Octadecanoate transport via proton symport
   H+ [extracellular] + ocdca [extracellular] → H+ [cytosol] + ocdca [cytosol]

96. L-valine transport in via proton symport
   H+ [extracellular] + L-Valine [extracellular] → H+ [cytosol] + L-Valine [cytosol]

97. ARGt2
   L-Arginine [extracellular] + H+ [extracellular] → L-Arginine [cytosol] + H+ [cytosol]

98. Pantothenate sodium symporter
   PAN [extracellular] + Na+ [extracellular] → PAN [cytosol] + Na+ [cytosol]

99. NADH dehydrogenase (demethylmenaquinone-8 & 2.8 protons), EC 1.6.5.3
   NAD [cytosol] + 2.8 H+ [extracellular] + 2-Demethylmenaquinol 8 [cytosol] → NADH [cytosol] + 3.8 H+ [cytosol] + 2-Demethylmenaquinone 8 [cytosol]

100. Menaquinone transport
   Menaquinone 7 [extracellular] → Menaquinone 7 [cytosol]

101. calcium transport in/out via proton antiporter, EC 2.A.19.-.-
   Ca2+ [extracellular] + H+ [cytosol] → Ca2+ [cytosol] + H+ [extracellular]

102. spermidine transport via ABC system, EC 3.6.3.31
   H2O [cytosol] + ATP [cytosol] + Spermidine [extracellular] → ADP [cytosol] + Phosphate [cytosol] + H+ [cytosol] + Spermidine [cytosol]

103. sulfate transport in via proton symport, EC 2.A.53.-.-
   Sulfate [extracellular] + H+ [extracellular] → Sulfate [cytosol] + H+ [cytosol]

104. Heme transport via ABC system
   H2O [cytosol] + ATP [cytosol] + Heme [extracellular] → ADP [cytosol] + Phosphate [cytosol] + Heme [cytosol] + H+ [cytosol]

105. L-tryptophan transport in via proton symport, EC 2.A.3.1.-
   L-Tryptophan [extracellular] + H+ [extracellular] → L-Tryptophan [cytosol] + H+ [cytosol]

106. Branched chain amino acid:H+ symporter (Isoleucine)
   H+ [extracellular] + L-Isoleucine [extracellular] → H+ [cytosol] + L-Isoleucine [cytosol]

107. Copper transport via ABC system
   H2O [cytosol] + ATP [cytosol] + Cu2+ [extracellular] → ADP [cytosol] + Phosphate [cytosol] + Cu2+ [cytosol] + H+ [cytosol]
   Genes: 998820_._3_._peg_._109 or 998820_._3_._peg_._1931 or 998820_._3_._peg_._67

108. Copper-transporting ATPase, EC 3.6.3.-, 3.6.3.4, 3.A.3.-.-
   H2O [cytosol] + ATP [cytosol] + Cu2+ [cytosol] → ADP [cytosol] + Phosphate [cytosol] + Cu2+ [extracellular] + H+ [cytosol]
   Genes: 998820_._3_._peg_._109 or 998820_._3_._peg_._1931 or 998820_._3_._peg_._67

109. Mg2+-importing ATPase, EC 3.6.3.2, 7.2.2.m
   H2O [cytosol] + ATP [cytosol] + Mg [extracellular] → ADP [cytosol] + Phosphate [cytosol] + H+ [cytosol] + Mg [cytosol]

110. magnesium transport in/out via permease (no H+), EC 1.A.35.-.-
   Mg [cytosol] ⇌ Mg [extracellular]
   Genes: 998820_._3_._peg_._2100 or 998820_._3_._peg_._33 or 998820_._3_._peg_._789 or 998820_._3_._peg_._977

111. monosaccharide-transporting ATPase, EC 3.6.3.17
   H2O [cytosol] + ATP [cytosol] + D-Ribose [extracellular] → ADP [cytosol] + Phosphate [cytosol] + H+ [cytosol] + D-Ribose [cytosol]
   Genes: 998820_._3_._peg_._319 and 998820_._3_._peg_._320 and 998820_._3_._peg_._321

112. D-ribose transport out via ABC system, EC 3.A.1.2.-
   H2O [cytosol] + ATP [cytosol] + D-Ribose [cytosol] → ADP [cytosol] + Phosphate [cytosol] + H+ [cytosol] + D-Ribose [extracellular]
   Genes: 998820_._3_._peg_._319 and 998820_._3_._peg_._320 and 998820_._3_._peg_._321

Genes: 998820_._3_._peg_._15, 998820_._3_._peg_._16, 998820_._3_._peg_._2355, 998820_._3_._peg_._1354, 998820_._3_._peg_._1355, 998820_._3_._peg_._476, 998820_._3_._peg_._1357, 998820_._3_._peg_._109, 998820_._3_._peg_._1931, 998820_._3_._peg_._67, 998820_._3_._peg_._1149, 998820_._3_._peg_._1795, 998820_._3_._peg_._2065, 998820_._3_._peg_._2204, 998820_._3_._peg_._1793, 998820_._3_._peg_._2068, 998820_._3_._peg_._2206, 998820_._3_._peg_._1796, 998820_._3_._peg_._2066, 998820_._3_._peg_._2205, 998820_._3_._peg_._1383, 998820_._3_._peg_._165, 998820_._3_._peg_._1792, 998820_._3_._peg_._2105, 998820_._3_._peg_._2208, 998820_._3_._peg_._2980, 998820_._3_._peg_._301, 998820_._3_._peg_._1225, 998820_._3_._peg_._2337, 998820_._3_._peg_._1946, 998820_._3_._peg_._1530, 998820_._3_._peg_._394, 998820_._3_._peg_._2943, 998820_._3_._peg_._2941, 998820_._3_._peg_._2942, 998820_._3_._peg_._3080, 998820_._3_._peg_._443, 998820_._3_._peg_._3078, 998820_._3_._peg_._226, 998820_._3_._peg_._695, 998820_._3_._peg_._2598, 998820_._3_._peg_._2007, 998820_._3_._peg_._2846, 998820_._3_._peg_._1003, 998820_._3_._peg_._1470, 998820_._3_._peg_._1006, 998820_._3_._peg_._1007, 998820_._3_._peg_._1004, 998820_._3_._peg_._1005, 998820_._3_._peg_._2354, 998820_._3_._peg_._64, 998820_._3_._peg_._237, 998820_._3_._peg_._2246, 998820_._3_._peg_._2247, 998820_._3_._peg_._2002, 998820_._3_._peg_._2811, 998820_._3_._peg_._2924, 998820_._3_._peg_._623, 998820_._3_._peg_._2292, 998820_._3_._peg_._2764, 998820_._3_._peg_._2293, 998820_._3_._peg_._2294, 998820_._3_._peg_._2763, 998820_._3_._peg_._710, 998820_._3_._peg_._712, 998820_._3_._peg_._1238, 998820_._3_._peg_._1554, 998820_._3_._peg_._1108, 998820_._3_._peg_._2875, 998820_._3_._peg_._2877, 998820_._3_._peg_._2895, 998820_._3_._peg_._3010, 998820_._3_._peg_._366, 998820_._3_._peg_._407, 998820_._3_._peg_._420, 998820_._3_._peg_._2896, 998820_._3_._peg_._3011, 998820_._3_._peg_._365, 998820_._3_._peg_._3012, 998820_._3_._peg_._470, 998820_._3_._peg_._319, 998820_._3_._peg_._320, 998820_._3_._peg_._321, 998820_._3_._peg_._2018, 998820_._3_._peg_._806, 998820_._3_._peg_._685, 998820_._3_._peg_._2125, 998820_._3_._peg_._2557, 998820_._3_._peg_._35, 998820_._3_._peg_._2100, 998820_._3_._peg_._33, 998820_._3_._peg_._789, 998820_._3_._peg_._977, 998820_._3_._peg_._672, 998820_._3_._peg_._2566, 998820_._3_._peg_._2567, 998820_._3_._peg_._2568, 998820_._3_._peg_._1644, 998820_._3_._peg_._2148, 998820_._3_._peg_._3030, 998820_._3_._peg_._855, 998820_._3_._peg_._306, 998820_._3_._peg_._307, 998820_._3_._peg_._1965, 998820_._3_._peg_._2220, 998820_._3_._peg_._2807, 998820_._3_._peg_._2997, 998820_._3_._peg_._507, 998820_._3_._peg_._1967, 998820_._3_._peg_._2216, 998820_._3_._peg_._2801, 998820_._3_._peg_._3000, 998820_._3_._peg_._506, 998820_._3_._peg_._1968, 998820_._3_._peg_._2398, 998820_._3_._peg_._2802, 998820_._3_._peg_._2999, 998820_._3_._peg_._508, 998820_._3_._peg_._1945, 998820_._3_._peg_._213

Subsystem: Transport